Porphyrin and chlorophyll metabolism in Streptococcus suis SC84
Subsystem of 568813.3 (emmamglass/Bacterial_Pathogens_GENRE_Database), a genome-scale metabolic model of Streptococcus suis SC84. It holds 13 reactions and 18 genes.
The model file names no subsystems; reactions are grouped by the subsystem or pathway that their identifiers have in BiGG, VMH, KEGG or MetaCyc, so a group may be only a fragment of its pathway.
Gene identifiers with a prefix, such as mwo:MWSIV6_1163, appear to be sequence matches in KEGG and can belong to other species.

1. adenosylcobyric acid synthase (glutamine-hydrolysing), EC 6.3.5.10
   4 L-Glutamine + Adenosyl cobyrinate diamide + 4 H2O + 4 ATP <-> Adenosylcobyric acid + 4 L-Glutamate + 4 ADP + 4 Phosphate + 4 H+  (cytosol)
   Genes: mwo:MWSIV6_1163

2. Glutamate--Trna Ligase, EC 6.1.1.17, 6.1.1.24
   tRNA-Glu + ATP + L-Glutamate <-> L-Glutamyl-tRNA-Glu + PPi + AMP + H+  (cytosol)
   Genes: ssb:SSUBM407_1885

3. S-Adenosyl-L-Methionine:Cobalt-Precorrin-5B (C1)-Methyltransferase, EC 2.1.1.195
   S-Adenosyl-L-methionine + Cobalt-precorrin 5B <-> S-Adenosyl-homocysteine + Cobalt-precorrin 6 + H+  (cytosol)
   Genes: fpa:FPR_29210 or pth:PTH_0951 or fpr:FP2_02770

4. rxn07588, EC 2.1.1.-, 2.1.1.132
   S-Adenosyl-L-methionine + Cobalt-precorrin 6B <-> Cobalt-precorrin 7 + S-Adenosyl-homocysteine + H+  (cytosol)
   Genes: metb:AW729_06750 or metz:METMT2_0518 or str:Sterm_1011

5. CobT, EC 2.4.2.21
   Dimethylbenzimidazole + Nicotinate ribonucleotide <-> H+ + Niacin + alpha-Ribazole 5'-phosphate  (cytosol)
   Genes: bpl:BURPS1106A_1037 or bpsa:BBU_1201

6. alpha-ribazole 5-phosphate phosphatase, EC 3.1.3.73
   alpha-Ribazole 5'-phosphate + H2O -> alpha-Ribazole + Phosphate  (cytosol)
   Genes: bpro:PMF13cell1_03450 or cig:E7741_09155 or thep:DYI95_010310

7. Coproporphyrinogen-Iii:S-Adenosyl-L-Methionine Oxidoreductase(Decarboxylating), EC 1.3.98.3, 1.3.99.22
   CoproporphyrinogenIII + 2 S-Adenosyl-L-methionine <-> ProtoporphyrinogenIX + 2 5'-Deoxyadenosine + 2 CO2 + 2 L-Methionine  (cytosol)
   Genes: bwh:A9C19_05950 or csr:Cspa_c34350

8. Anaerobic Cobalt Chelatase, EC 4.99.1.3
   Co2+ + Sirohydrochlorin <-> Cobalt-precorrin 2 + 2 H+  (cytosol)
   Genes: kal:KALB_1452

9. Fe(II):oxygen oxidoreductase, EC 1.16.3.1
   4 Fe2+ + O2 + 4 H+ <-> 4 fe3 + 2 H2O  (cytosol)

10. Bilirubin beta-diglucuronide glucuronosohydrolase, EC 1.-.-.-
   Bilirubin-bisglucuronoside + 2 H2O + 3 AH2 <-> D-Urobilinogen + 2 beta-D-Glucuronic acid + 3 A  (cytosol)
   Genes: ssb:SSUBM407_0780

11. rxn11667
   13(1)-Oxo-Mg-protoporphyrin IX 13-monomethyl ester + A <-> Divinylprotochlorophyllide + AH2  (cytosol)
   Genes: cyj:Cyan7822_3999

12. rxn11666
   13(1)-Hydroxy-Mg-protoporphyrin IX 13-monomethyl ester + A <-> 13(1)-Oxo-Mg-protoporphyrin IX 13-monomethyl ester + AH2  (cytosol)
   Genes: cyj:Cyan7822_3999

13. rxn11665
   Mg-Protoporphyrin IX 13-monomethyl ester + H2O + A <-> 13(1)-Hydroxy-Mg-protoporphyrin IX 13-monomethyl ester + AH2  (cytosol)
   Genes: cyj:Cyan7822_3999

Genes: bpro:PMF13cell1_03450, cig:E7741_09155, thep:DYI95_010310, mwo:MWSIV6_1163, fpa:FPR_29210, pth:PTH_0951, fpr:FP2_02770, bpl:BURPS1106A_1037, bpsa:BBU_1201, bwh:A9C19_05950, csr:Cspa_c34350, metb:AW729_06750, metz:METMT2_0518, str:Sterm_1011, kal:KALB_1452, ssb:SSUBM407_0780, cyj:Cyan7822_3999, ssb:SSUBM407_1885